A KEGG organism pathway
Organism: Listeria monocytogenes N53-1 (serotype 1/2a) (Prokaryotes > Bacteria > Bacilli > Listeria)
The steps and any description are KEGG's general ones. This genome's genes are matched to them by orthology.

[Reactions]
- L-Leucine <=> 4-Methyl-2-oxopentanoate. L-Leucine + 2-Oxoglutarate <=> 4-Methyl-2-oxopentanoate + L-Glutamate (R01090, EC 2.6.1.42). Catalysed by branched-chain amino acid aminotransferase: BN419_1188.
- [Dihydrolipoyllysine-residue (2-methylpropanoyl)transferase] S-(3-methylbutanoyl)dihydrolipoyllysine => 3-Methylbutanoyl-CoA + Enzyme N6-(dihydrolipoyl)lysine. 3-Methylbutanoyl-CoA + Enzyme N6-(dihydrolipoyl)lysine <=> CoA + [Dihydrolipoyllysine-residue (2-methylpropanoyl)transferase] S-(3-methylbutanoyl)dihydrolipoyllysine (R04097, EC 2.3.1.168). Catalysed by 2-oxoisovalerate dehydrogenase E2 component (dihydrolipoyl transacylase): BN419_1612.
- Enzyme N6-(dihydrolipoyl)lysine => Enzyme N6-(lipoyl)lysine. Enzyme N6-(dihydrolipoyl)lysine + NAD+ <=> Enzyme N6-(lipoyl)lysine + NADH + H+ (R07618, EC 1.8.1.4). Catalysed by dihydrolipoyl dehydrogenase: BN419_1270, BN419_1604.
- [Dihydrolipoyllysine-residue (2-methylpropanoyl)transferase] S-(2-methylbutanoyl)dihydrolipoyllysine => (S)-2-Methylbutanoyl-CoA + Enzyme N6-(dihydrolipoyl)lysine. (S)-2-Methylbutanoyl-CoA + Enzyme N6-(dihydrolipoyl)lysine <=> CoA + [Dihydrolipoyllysine-residue (2-methylpropanoyl)transferase] S-(2-methylbutanoyl)dihydrolipoyllysine (R03174, EC 2.3.1.168). Catalysed by 2-oxoisovalerate dehydrogenase E2 component (dihydrolipoyl transacylase): BN419_1612.
- Acetyl-CoA <=> Acetoacetyl-CoA. 2 Acetyl-CoA <=> CoA + Acetoacetyl-CoA (R00238, EC 2.3.1.9). Catalysed by acetyl-CoA C-acetyltransferase: BN419_1656.
- Acetyl-CoA + Acetoacetyl-CoA => (S)-3-Hydroxy-3-methylglutaryl-CoA. (S)-3-Hydroxy-3-methylglutaryl-CoA + CoA <=> Acetyl-CoA + H2O + Acetoacetyl-CoA (R01978, EC 2.3.3.10). Catalysed by hydroxymethylglutaryl-CoA synthase: BN419_1657.
- [Dihydrolipoyllysine-residue (2-methylpropanoyl)transferase] S-(2-methylpropanoyl)dihydrolipoyllysine => 2-Methylpropanoyl-CoA + Enzyme N6-(dihydrolipoyl)lysine. 2-Methylpropanoyl-CoA + Enzyme N6-(dihydrolipoyl)lysine <=> CoA + [Dihydrolipoyllysine-residue (2-methylpropanoyl)transferase] S-(2-methylpropanoyl)dihydrolipoyllysine (R02662, EC 2.3.1.168). Catalysed by 2-oxoisovalerate dehydrogenase E2 component (dihydrolipoyl transacylase): BN419_1612.
- (S)-3-Hydroxyisobutyrate <=> (S)-Methylmalonate semialdehyde. (S)-3-Hydroxyisobutyrate + NAD+ <=> (S)-Methylmalonate semialdehyde + NADH + H+ (R05066, EC 1.1.1.31). Catalysed by 3-hydroxyisobutyrate dehydrogenase: BN419_1217.
- L-Valine <=> 3-Methyl-2-oxobutanoic acid. L-Valine + 2-Oxoglutarate <=> 3-Methyl-2-oxobutanoic acid + L-Glutamate (R01214, EC 2.6.1.42). Catalysed by branched-chain amino acid aminotransferase: BN419_1188.
- 2-Methyl-3-oxopropanoate => Propanoyl-CoA. 2-Methyl-3-oxopropanoate + CoA + NAD+ <=> Propanoyl-CoA + CO2 + NADH + H+ (R00922, EC 1.2.1.27). Catalysed by malonate-semialdehyde dehydrogenase (acetylating) / methylmalonate-semialdehyde dehydrogenase: BN419_0444.
- L-Isoleucine <=> (S)-3-Methyl-2-oxopentanoic acid. L-Isoleucine + 2-Oxoglutarate <=> (S)-3-Methyl-2-oxopentanoic acid + L-Glutamate (R02199, EC 2.6.1.42). Catalysed by branched-chain amino acid aminotransferase: BN419_1188.

This pathway is Valine, leucine and isoleucine degradation - Listeria monocytogenes N53-1 (serotype 1/2a).
KEGG pathway lmob00280
Class: Metabolism > Amino acid metabolism
